iRHx_sap_KO_pdh.smbl (St659/SodalisFBAEvolution): tRNA charging
Organism: an organism or community that the file does not name
21 reactions.
The model file names no subsystems; reactions are grouped by the subsystem or pathway that their identifiers have in BiGG, VMH, KEGG or MetaCyc, so a group may be only a fragment of its pathway.

1. Alanyl-tRNA synthetase, EC 6.1.1.7
   L-Alanine + ATP C10H12N5O13P3 + TRNA(Ala) -> L-Alanyl-tRNA(Ala) + AMP C10H12N5O7P + Diphosphate  (cytosol)

2. Arginyl-tRNA synthetase, EC 6.1.1.19
   L-Arginine + ATP C10H12N5O13P3 + TRNA(Arg) -> AMP C10H12N5O7P + L-Arginyl-tRNA(Arg) + Diphosphate  (cytosol)

3. Asparaginyl-tRNA synthetase, EC 6.1.1.22
   L-Asparagine + ATP C10H12N5O13P3 + TRNA Asn C10H17O10PR2 -> AMP C10H12N5O7P + L-Asparaginyl-tRNA(Asn) + Diphosphate  (cytosol)

4. Aspartyl-tRNA synthetase, EC 6.1.1.12, 6.1.1.23
   L-Aspartate + ATP C10H12N5O13P3 + TRNA(Asp) -> AMP C10H12N5O7P + L-Aspartyl-tRNA(Asp) + Diphosphate  (cytosol)

5. Cysteinyl-tRNA synthetase, EC 6.1.1.15, 6.1.1.16
   ATP C10H12N5O13P3 + L-Cysteine + TRNA(Cys) -> AMP C10H12N5O7P + L-Cysteinyl-tRNA(Cys) + Diphosphate  (cytosol)

6. Glutaminyl-tRNA synthetase, EC 6.1.1.18
   ATP C10H12N5O13P3 + L-Glutamine + TRNA(Gln) -> AMP C10H12N5O7P + L-Glutaminyl-tRNA(Gln) + Diphosphate  (cytosol)

7. Glycyl-tRNA synthetase, EC 6.1.1.14
   ATP C10H12N5O13P3 + Glycine + TRNA(Gly) -> AMP C10H12N5O7P + Glycyl-tRNA(Gly) + Diphosphate  (cytosol)

8. Histidyl-tRNA synthetase, EC 6.1.1.21
   ATP C10H12N5O13P3 + L-Histidine + TRNA(His) -> AMP C10H12N5O7P + L-Histidyl-tRNA(His) + Diphosphate  (cytosol)

9. Isoleucyl-tRNA synthetase, EC 6.1.1.5
   ATP C10H12N5O13P3 + L-Isoleucine + TRNA(Ile) -> AMP C10H12N5O7P + L-Isoleucyl-tRNA(Ile) + Diphosphate  (cytosol)

10. Leucyl-tRNA synthetase, EC 6.1.1.4
   ATP C10H12N5O13P3 + L-Leucine + TRNA(Leu) -> AMP C10H12N5O7P + L-Leucyl-tRNA(Leu) + Diphosphate  (cytosol)

11. Lysyl-tRNA synthetase, EC 6.1.1.6
   ATP C10H12N5O13P3 + L-Lysine + TRNA(Lys) -> AMP C10H12N5O7P + L-Lysine-tRNA (Lys) + Diphosphate  (cytosol)

12. Methionyl-tRNA synthetase, EC 6.1.1.10
   ATP C10H12N5O13P3 + L-Methionine + TRNA(Met) -> AMP C10H12N5O7P + L-Methionyl-tRNA (Met) + Diphosphate  (cytosol)

13. Methionyl-tRNA formyltransferase, EC 2.1.2.9
   10-Formyltetrahydrofolate + L-Methionyl-tRNA (Met) -> N-Formylmethionyl-tRNA + H+ + 5,6,7,8-Tetrahydrofolate  (cytosol)

14. Phenylalanyl-tRNA synthetase, EC 6.1.1.20
   ATP C10H12N5O13P3 + L-Phenylalanine + TRNA(Phe) -> AMP C10H12N5O7P + L-Phenylalanyl-tRNA(Phe) + Diphosphate  (cytosol)

15. Prolyl-tRNA synthetase, EC 6.1.1.15
   ATP C10H12N5O13P3 + L-Proline + TRNA(Pro) -> AMP C10H12N5O7P + Diphosphate + L-Prolyl-tRNA(Pro)  (cytosol)

16. Seryl-tRNA synthetase, EC 6.1.1.11
   ATP C10H12N5O13P3 + L-Serine + TRNA(Ser) -> AMP C10H12N5O7P + Diphosphate + L-Seryl-tRNA(Ser)  (cytosol)

17. Seryl-tRNA synthetase (selenocystein), EC 6.1.1.11
   ATP C10H12N5O13P3 + L-Serine + TRNA(SeCys) -> AMP C10H12N5O7P + Diphosphate + L-Seryl-tRNA(Sec)  (cytosol)

18. Threonyl-tRNA synthetase, EC 6.1.1.3
   ATP C10H12N5O13P3 + L-Threonine + TRNA(Thr) -> AMP C10H12N5O7P + Diphosphate + L-Threonyl-tRNA(Thr)  (cytosol)

19. Tryptophanyl-tRNA synthetase, EC 6.1.1.2
   ATP C10H12N5O13P3 + TRNA(Trp) + L-Tryptophan -> AMP C10H12N5O7P + Diphosphate + L-Tryptophanyl-tRNA(Trp)  (cytosol)

20. Tyrosyl-tRNA synthetase, EC 6.1.1.1
   ATP C10H12N5O13P3 + TRNA(Tyr) + L-Tyrosine -> AMP C10H12N5O7P + Diphosphate + L-Tyrosyl-tRNA(Tyr)  (cytosol)

21. Valyl-tRNA synthetase, EC 6.1.1.9
   ATP C10H12N5O13P3 + TRNA(Val) + L-Valine -> AMP C10H12N5O7P + Diphosphate + L-Valyl-tRNA(Val)  (cytosol)